Butanoate metabolism in Brevibacterium ravenspurgense 5401308 CCUG 53855
Subsystem of EMBL GEMs Brevibacterium ravenspurgense 5401308 CCUG 53855, a genome-scale metabolic model of Brevibacterium ravenspurgense 5401308 CCUG 53855. It holds 3 reactions and 3 genes.
The model file names no subsystems; reactions are grouped by the subsystem or pathway that their identifiers have in BiGG, VMH, KEGG or MetaCyc, so a group may be only a fragment of its pathway.

1. R R  butanediol dehydrogenase (BTDD_RR), EC 1.1.1.4
   NAD+ + R R 2 3 Butanediol ⇌ H+ + NADH + R Acetoin  (cytosol)
   Genes: WP_019175546.1

2. Acetoin dehydrogenase (ACTDa)
   NADP+ + R Acetoin → H+ + NADPH + Diacetyl  (cytosol)
   Genes: WP_019174140.1

3. HCO3 equilibration reaction (HCO3E), EC 4.2.1.1
   CO2 + H2O ⇌ H+ + Bicarbonate  (cytosol)
   Genes: WP_019175597.1 (can also be spontaneous)